Valine, leucine and isoleucine biosynthesis in Actinobaculum sp. oral taxon 183
Subsystem of 712888.0 (lanl/friendlyNets), a genome-scale metabolic model of Actinobaculum sp. oral taxon 183. It holds 11 reactions and 8 genes.
The model file names no subsystems; reactions are grouped by the subsystem or pathway that their identifiers have in BiGG, VMH, KEGG or MetaCyc, so a group may be only a fragment of its pathway.

1. acetyl-CoA:3-methyl-2-oxobutanoate C-acetyltransferase (thioester-hydrolysing, carboxymethyl-forming), EC 2.3.3.13, 4.1.3.12
   H2O + Acetyl-CoA + 3-Methyl-2-oxobutanoate => 2-Isopropylmalate + CoA + H+  (cytosol)
   Genes: ERH16240.1

2. 2-Isopropylmalate hydro-lyase, EC 4.2.1.33
   2-Isopropylmalate <=> H2O + 2-Isopropylmaleate  (cytosol)
   Genes: ERH19414.1 or ERH19413.1 or (ERH19413.1 and ERH19414.1)

3. 3-Isopropylmalate hydro-lyase, EC 4.2.1.33
   3-Isopropylmalate <=> 2-Isopropylmaleate + H2O  (cytosol)
   Genes: ERH19414.1 or ERH19413.1 or (ERH19413.1 and ERH19414.1)

4. (R)-2,3-Dihydroxy-3-methylpentanoate:NADP+ oxidoreductase (isomerizing), EC 1.1.1.86
   2,3-Dihydroxy-3-methylvalerate + NADP <=> (R)-3-Hydroxy-3-methyl-2-oxopentanoate + NADPH + H+  (cytosol)
   Genes: ERH20043.1

5. 3-Isopropylmalate:NAD+ oxidoreductase, EC 1.1.1.85
   NAD + 3-Isopropylmalate <=> 2-isopropyl-3-oxosuccinate + NADH + H+  (cytosol)
   Genes: ERH20076.1

6. 2-Oxo-4-methyl-3-carboxypentanoate decarboxylation
   H+ + 2-isopropyl-3-oxosuccinate => CO2 + 4MOP  (cytosol)

7. (R)-2,3-Dihydroxy-3-methylpentanoate hydro-lyase, EC 4.2.1.9
   2,3-Dihydroxy-3-methylvalerate => H2O + 3MOP  (cytosol)
   Genes: ERH20036.1

8. (2R,3S)-3-methylmalate:NAD+ oxidoreductase, EC 1.1.1.85
   NADH + CO2 + 2-Oxobutyrate <=> D-erythro-3-Methylmalate + NAD  (cytosol)
   Genes: ERH20076.1

9. (R)-2,3-Dihydroxy-3-methylbutanoate:NADP+ oxidoreductase (isomerizing), EC 1.1.1.86
   NADP + 2,3-Dihydroxy-isovalerate <=> 2-Oxo-3-hydroxyisovalerate + NADPH + H+  (cytosol)
   Genes: ERH20043.1

10. pyruvate:2-oxobutanoate acetaldehydetransferase (decarboxylating), EC 2.2.1.6
   Pyruvate + H+ + 2-Oxobutyrate => 2-Aceto-2-hydroxybutanoate + CO2  (cytosol)
   Genes: ERH20040.1 or ERH20041.1

11. (S)-2-Aceto-2-hydroxybutanoate:NADP+ oxidoreductase (isomerizing), EC 1.1.1.86, 5.4.99.3
   2-Aceto-2-hydroxybutanoate => (R)-3-Hydroxy-3-methyl-2-oxopentanoate  (cytosol)